Pathway: Pantothenate and CoA biosynthesis - Spiroplasma mirum ATCC 29335
KEGG pathway smir00770
Organism: Spiroplasma mirum ATCC 29335 (Prokaryotes > Bacteria > Mycoplasmatota > Spiroplasma)
Derived from the reference map by orthology, which does not show that the pathway is active here.
Class: Metabolism > Metabolism of cofactors and vitamins

## Coenzyme A biosynthesis, pantothenate => CoA (module M00120, complete in this genome)
Step 1: Pantothenate => D-4'-Phosphopantothenate. ATP + Pantothenate <=> ADP + D-4'-Phosphopantothenate (R03018, EC 2.7.1.33). Catalysed by type III pantothenate kinase: SMM_0748.
Step 2: D-4'-Phosphopantothenate => (R)-4'-Phosphopantothenoyl-L-cysteine. CTP + D-4'-Phosphopantothenate + L-Cysteine <=> CMP + Diphosphate + (R)-4'-Phosphopantothenoyl-L-cysteine (R04231, EC 6.3.2.5). Catalysed by phosphopantothenoylcysteine decarboxylase / phosphopantothenate---cysteine ligase: dfp (SMM_0749).
Step 3: (R)-4'-Phosphopantothenoyl-L-cysteine => Pantetheine 4'-phosphate. (R)-4'-Phosphopantothenoyl-L-cysteine <=> Pantetheine 4'-phosphate + CO2 (R03269, EC 4.1.1.36). Catalysed by phosphopantothenoylcysteine decarboxylase / phosphopantothenate---cysteine ligase: dfp.
Step 4: Pantetheine 4'-phosphate <=> Dephospho-CoA. ATP + Pantetheine 4'-phosphate <=> Diphosphate + Dephospho-CoA (R03035, EC 2.7.7.3). Catalysed by pantetheine-phosphate adenylyltransferase: SMM_0254.
Step 5: Dephospho-CoA => CoA. ATP + Dephospho-CoA <=> ADP + CoA (R00130, EC 2.7.1.24). Catalysed by dephospho-CoA kinase: coaE (SMM_0922).

## Further reactions
* CoA + Apo-[acyl-carrier protein] => Acyl-carrier protein + Adenosine 3',5'-bisphosphate. CoA + Apo-[acyl-carrier protein] <=> Adenosine 3',5'-bisphosphate + Acyl-carrier protein (R01625, EC 2.7.8.7). Catalysed by holo-[acyl-carrier protein] synthase: SMM_0698.
* Pyruvate => (S)-2-Acetolactate. (S)-2-Acetolactate + CO2 <=> 2 Pyruvate (R00226, EC 2.2.1.6). Catalysed by acetolactate synthase I/II/III large subunit: alsS (SMM_1169).
* Pantetheine => Pantetheine 4'-phosphate. ATP + Pantetheine <=> ADP + Pantetheine 4'-phosphate (R02971, EC 2.7.1.33). Catalysed by type III pantothenate kinase: SMM_0748.
* N-((R)-Pantothenoyl)-L-cysteine => (R)-4'-Phosphopantothenoyl-L-cysteine. ATP + N-((R)-Pantothenoyl)-L-cysteine <=> ADP + (R)-4'-Phosphopantothenoyl-L-cysteine (R04391, EC 2.7.1.33). Catalysed by type III pantothenate kinase: SMM_0748.

## Modules complete in this genome
* Coenzyme A biosynthesis, pantothenate => CoA (M00120)
